Terpenoid backbone biosynthesis in Clostridium sp. 7_2_43FAA
Subsystem of AGORA 1.03 Clostridium sp. 7_2_43FAA, a genome-scale metabolic model of Clostridium sp. 7_2_43FAA. It holds 13 reactions and 9 genes.

1. 1-deoxy-D-xylulose 5-phosphate synthase (DXPS), EC 2.2.1.7
   Glyceraldehyde 3-phosphate + H+ + pyruvate -> CO2 + 1-deoxy-D-xylulose 5-phosphate  (cytosol)
   Genes: 457396.3.peg.1099

2. 1-deoxy-D-xylulose reductoisomerase, reversible (DXPRIr)
   1-deoxy-D-xylulose 5-phosphate + H+ + NADPH <-> 2-C-methyl-D-erythritol 4-phosphate + NADP+  (cytosol)
   Genes: 457396.3.peg.1681

3. 2-C-methyl-D-erythritol 4-phosphate cytidylyltransferase (MEPCT), EC 2.7.7.60
   2-C-methyl-D-erythritol 4-phosphate + CTP + H+ -> 4-(cytidine 5-diphospho)-2-C-methyl-D-erythritol + Diphosphate  (cytosol)
   Genes: 457396.3.peg.26

4. 4-(cytidine 5-diphospho)-2-C-methyl-D-erythritol kinase (CDPMEK), EC 2.7.1.148
   4-(cytidine 5-diphospho)-2-C-methyl-D-erythritol + ATP -> 2-phospho-4-(cytidine 5-diphospho)-2-C-methyl-D-erythritol + ADP + H+  (cytosol)
   Genes: 457396.3.peg.2918

5. 2-C-methyl-D-erythritol 2,4-cyclodiphosphate synthase (MECDPS), EC 4.6.1.12
   2-phospho-4-(cytidine 5-diphospho)-2-C-methyl-D-erythritol -> 2-C-methyl-D-erythritol 2,4-cyclodiphosphate + CMP  (cytosol)
   Genes: 457396.3.peg.2010

6. 2C-methyl-D-erythritol 2,4 cyclodiphosphate dehydratase (MECDPDH2)
   2-C-methyl-D-erythritol 2,4-cyclodiphosphate + NADH -> 1-hydroxy-2-methyl-2-(E)-butenyl 4-diphosphate + H2O + NAD+  (cytosol)
   Genes: 457396.3.peg.1679

7. 1-hydroxy-2-methyl-2-(E)-butenyl 4-diphosphate reductase (dmpp) (DMPPS), EC 1.17.1.2
   1-hydroxy-2-methyl-2-(E)-butenyl 4-diphosphate + H+ + NADH -> Dimethylallyl diphosphate + H2O + NAD+  (cytosol)
   Genes: 457396.3.peg.1284

8. 4-hydroxy-3-methylbut-2-enyl diphosphate reductase (NADP), reversible (DMPPS2r)
   1-hydroxy-2-methyl-2-(E)-butenyl 4-diphosphate + H+ + NADPH <-> Dimethylallyl diphosphate + H2O + NADP+  (cytosol)
   Genes: 457396.3.peg.1284

9. 1-hydroxy-2-methyl-2-(E)-butenyl 4-diphosphate reductase (ipdp) (IPDPS), EC 1.17.1.2
   1-hydroxy-2-methyl-2-(E)-butenyl 4-diphosphate + H+ + NADH -> H2O + Isopentenyl diphosphate + NAD+  (cytosol)
   Genes: 457396.3.peg.1284

10. geranylgeranyltranstransferase (GGTT), EC 2.5.1.81
   2-trans,6-trans,10-trans-geranylgeranyl diphosphate(3-) + Isopentenyl diphosphate -> all-trans-Pentaprenyl diphosphate + Diphosphate  (cytosol)
   Genes: 457396.3.peg.2932 and 457396.3.peg.2933

11. trans-pentaprenyltranstransferase (PPTT), EC 2.5.1.-
   Isopentenyl diphosphate + all-trans-Pentaprenyl diphosphate -> all-trans-Hexaprenyl diphosphate + Diphosphate  (cytosol)
   Genes: 457396.3.peg.2932 and 457396.3.peg.2933

12. trans-hexaprenyltranstransferase (HEXTT), EC 2.5.1.-
   all-trans-Hexaprenyl diphosphate + Isopentenyl diphosphate -> all-trans-Heptaprenyl diphosphate + Diphosphate  (cytosol)
   Genes: 457396.3.peg.2932 and 457396.3.peg.2933

13. isopentenyl-diphosphateNAD(P)+ oxidoreductase (IPDPS2)
   1-hydroxy-2-methyl-2-(E)-butenyl 4-diphosphate + H+ + NADPH -> H2O + Isopentenyl diphosphate + NADP+  (cytosol)
   Genes: 457396.3.peg.1284

Genes: 457396.3.peg.2918, 457396.3.peg.1284, 457396.3.peg.1681, 457396.3.peg.1099, 457396.3.peg.2932, 457396.3.peg.2933, 457396.3.peg.1679, 457396.3.peg.2010, 457396.3.peg.26